Fatty acid synthesis in an organism or community that the file does not name
Subsystem of bin.5.strict (franciscozorrilla/metaGEM), a genome-scale metabolic model of an organism or community that the file does not name. It holds 3 reactions and 2 genes.
The model file names no subsystems; reactions are grouped by the subsystem or pathway that their identifiers have in BiGG, VMH, KEGG or MetaCyc, so a group may be only a fragment of its pathway.

1. Fatty acid biosynthesis (n-C10:0) (C100SN)
   Acetoacetyl-ACP + 11 H+ + 3 Malonyl-[acyl-carrier protein] + 8 NADPH => 3 Acyl carrier protein + 3 CO2 + Decanoyl-ACP (n-C10:0ACP) + 4 H2O + 8 NADP+  (cytosol)

2. Fatty acid biosynthesis (n-C12:0) (FASC120ACP)
   Decanoyl-ACP (n-C10:0ACP) + 3 H+ + Malonyl-[acyl-carrier protein] + 2 NADPH => Acyl carrier protein + CO2 + Dodecanoyl-ACP (n-C12:0ACP) + H2O + 2 NADP+  (cytosol)

3. B-ketoacyl synthetase (n-C16:1) (KAS7)
   Acetyl-CoA + 19 H+ + 7 Malonyl-CoA + 13 NADPH => 7 CO2 + 8 CoA + 6 H2O + Hexadecenoate (n-C16:1) + 13 NADP+  (cytosol)
   Genes: NODE_17_length_24258_cov_4_087424 and NODE_42_length_14737_cov_3_474254

Genes: NODE_17_length_24258_cov_4_087424, NODE_42_length_14737_cov_3_474254